Valine, leucine and isoleucine biosynthesis - Idiomarina loihiensis L2TR
KEGG pathway ilo00290
Organism: Idiomarina loihiensis L2TR (Prokaryotes > Bacteria > other Gammaproteobacteria > Idiomarina)
The steps and any description are KEGG's general ones. This genome's genes are matched to them by orthology.
Class: Metabolism > Amino acid metabolism

Reactions
- Pyruvate => (S)-2-Acetolactate. (S)-2-Acetolactate + CO2 <=> 2 Pyruvate (R00226, EC 2.2.1.6). Catalysed by acetolactate synthase I/II/III large subunit: ilvB (IL2585).
- 3-Methyl-2-oxobutanoic acid => L-Valine. L-Valine + 2-Oxoglutarate <=> 3-Methyl-2-oxobutanoic acid + L-Glutamate (R01214, EC 2.6.1.42). Catalysed by branched-chain amino acid aminotransferase: ilvE (IL1556).
- 2-Oxobutanoate => (S)-2-Aceto-2-hydroxybutanoate. Pyruvate + 2-Oxobutanoate <=> (S)-2-Aceto-2-hydroxybutanoate + CO2 (R08648, EC 2.2.1.6). Catalysed by acetolactate synthase I/II/III large subunit: ilvB.
- (S)-3-Methyl-2-oxopentanoic acid => L-Isoleucine. L-Isoleucine + 2-Oxoglutarate <=> (S)-3-Methyl-2-oxopentanoic acid + L-Glutamate (R02199, EC 2.6.1.42). Catalysed by branched-chain amino acid aminotransferase: ilvE.
- 3-Methyl-2-oxobutanoic acid => L-Valine. L-Valine + H2O + NAD+ <=> 3-Methyl-2-oxobutanoic acid + Ammonia + NADH + H+ (R01434, EC 1.4.1.9). Catalysed by leucine dehydrogenase: IL1314.
- (S)-3-Methyl-2-oxopentanoic acid => L-Isoleucine. L-Isoleucine + NAD+ + H2O <=> (S)-3-Methyl-2-oxopentanoic acid + Ammonia + NADH + H+ (R02196, EC 1.4.1.9). Catalysed by leucine dehydrogenase: IL1314.
- L-Leucine <=> 4-Methyl-2-oxopentanoate. L-Leucine + H2O + NAD+ <=> 4-Methyl-2-oxopentanoate + Ammonia + NADH + H+ (R01088, EC 1.4.1.9). Catalysed by leucine dehydrogenase: IL1314.
- L-Leucine <=> 4-Methyl-2-oxopentanoate. L-Leucine + 2-Oxoglutarate <=> 4-Methyl-2-oxopentanoate + L-Glutamate (R01090, EC 2.6.1.42). Catalysed by branched-chain amino acid aminotransferase: ilvE.
